# Cardiolipin Biosynthesis CL(i-12:0/i-16:0/a-17:0/a-13:0)[rac] (PW602212)

Organism: Bos taurus
Category: Metabolic
Propagated by homology from PW458565

## Description
Cardiolipin (CL) is an important component of the inner mitochondrial membrane where it constitutes about 20% of the total lipid composition. It is essential for the optimal function of numerous enzymes that are involved in mitochondrial energy metabolism (Wikipedia). Cardiolipin biosynthesis occurs mainly in the mitochondria, but there also exists an alternative synthesis route for CDP-diacylglycerol that takes place in the endoplasmic reticulum. This second route may supplement this pathway. All membrane-localized enzymes are coloured dark green in the image. First, dihydroxyacetone phosphate (or glycerone phosphate) from glycolysis is used by the cytosolic enzyme glycerol-3-phosphate dehydrogenase [NAD(+)] to synthesize sn-glycerol 3-phosphate. Second, the mitochondrial outer membrane enzyme glycerol-3-phosphate acyltransferase esterifies an acyl-group to the sn-1 position of sn-glycerol 3-phosphate to form 1-acyl-sn-glycerol 3-phosphate (lysophosphatidic acid or LPA). Third, the enzyme 1-acyl-sn-glycerol-3-phosphate acyltransferase converts LPA into phosphatidic acid (PA or 1,2-diacyl-sn-glycerol 3-phosphate) by esterifying an acyl-group to the sn-2 position of the glycerol backbone. PA is then transferred to the inner mitochondrial membrane to continue cardiolipin synthesis. Fourth, magnesium-dependent phosphatidate cytidylyltransferase catalyzes the conversion of PA into CDP-diacylglycerol. Fifth, CDP-diacylglycerol--glycerol-3-phosphate 3-phosphatidyltransferase synthesizes phosphatidylglycerophosphate (PGP). Sixth, phosphatidylglycerophosphatase and protein-tyrosine phosphatase dephosphorylates PGP to form phosphatidylglycerol (PG). Last, cardiolipin synthase catalyzes the synthesis of cardiolipin by transferring a phosphatidyl group from a second CDP-diacylglycerol to PG. It requires a divalent metal cation cofactor.

## Proteins
Glycerol-3-phosphate dehydrogenase [NAD(+)], cytoplasmic (GPD1, Q5EA88); Glycerol-3-phosphate dehydrogenase [NAD(+)], cytoplasmic (GPD1, Q2HJE6); Phosphatidate cytidylyltransferase 2 (CDS2, A0JNC1); CDP-diacylglycerol--glycerol-3-phosphate 3-phosphatidyltransferase, mitochondrial (PGS1, Q2KJ28); Glycerol-3-phosphate acyltransferase; 1-Acyl-sn-glycerol-3-phosphate acyltransferase epsilon; Phosphatidylglycerophosphatase and protein-tyrosine phosphatase 1; Cardiolipin synthase

## Genes in the diagram
GPAM, AGPAT4, PTPMT1, CRLS1

## Metabolites
CDP-DG(a-17:0/a-13:0); CDP-DG(i-12:0/i-16:0); Coenzyme A; Cytidine monophosphate; Cytidine triphosphate; Dihydroxyacetone phosphate; Glycerol 3-phosphate; Hydrogen Ion; Isododecanoyl-CoA; Isohexadecanoyl-CoA; LysoPA(i-12:0/0:0); NAD; NADH; PA(i-12:0/i-16:0); PG(16:0/16:0); PGP(i-12:0/i-16:0); Phosphate; Pyrophosphate; Water

## Reactions among these elements
1. Dihydroxyacetone phosphate + NADH => Glycerol 3-phosphate + NAD; enzyme: Glycerol-3-phosphate dehydrogenase [NAD(+)], cytoplasmic (GPD1)
2. Isododecanoyl-CoA + Glycerol 3-phosphate => Coenzyme A + LysoPA(i-12:0/0:0); enzyme: Glycerol-3-phosphate acyltransferase
3. LysoPA(i-12:0/0:0) + Isohexadecanoyl-CoA => PA(i-12:0/i-16:0) + Coenzyme A; enzyme: 1-Acyl-sn-glycerol-3-phosphate acyltransferase epsilon
4. Cytidine triphosphate + PA(i-12:0/i-16:0) => Pyrophosphate + CDP-DG(i-12:0/i-16:0); enzyme: Phosphatidate cytidylyltransferase 2
5. CDP-DG(i-12:0/i-16:0) + Glycerol 3-phosphate => PGP(i-12:0/i-16:0) + Cytidine monophosphate; enzyme: CDP-diacylglycerol--glycerol-3-phosphate 3-phosphatidyltransferase, mitochondrial